AGORA2 Escherichia coli 178900: Glycerophospholipid metabolism (part 1 of 2)
Organism: Escherichia coli 178900
204 reactions and 68 genes.

reaction | equation | compartment | EC | gene rule | PMID
AGPAT: Acetyl-CoA:1-alkyl-sn-glycero-3-phosphate 2-O-acetyltransferase | 1-alkyl-sn-glycerol 3-phosphate(1-) + Acetyl-CoA + H+ <-> 2-Acetyl-1-alkyl-sn-glycero-3-phosphate + CoA | cytosol | - | WP_000989419.1 or EC178900_RS11505 | -
AIHPDCOATA: 14-methyl-hexa-decanoyl-ACP[acyl-carrier-protein] transferase | 14-methyl-hexa-decanoyl-ACP + CoA <-> acyl carrier protein + fa12coa,Anteiso-C17:0 CoA Anteisoheptadecanoyl-CoA | cytosol | 2.3.1.180 | EC178900_RS07945 | -
2MBCOATA: 2-methylbutanoyl-CoA[acyl-carrier-protein] transferase | 2-methylbutanoyl-CoA(4-) + acyl carrier protein <-> 2-methylbutanoyl-ACP,2-methylbutyryl-ACP + CoA | cytosol | 2.3.1.180 | EC178900_RS07945 | -
AIPDCOATA: 12-methyl-tetra-decanoyl-ACP[acyl-carrier-protein] transferase | 12-methyl-tetra-decanoyl-ACP + CoA <-> acyl carrier protein + fa4coa,Anteiso-C15:0 CoA Anteisopentadecanoyl-CoA | cytosol | 2.3.1.180 | EC178900_RS07945 | -
IBCOATA: 2-methylpropionyl-CoA[acyl-carrier-protein] transferase | acyl carrier protein + isobutyryl-CoA(4-) <-> 2-methylpropionyl-ACP,isobutyryl-ACP + CoA | cytosol | 2.3.1.180 | EC178900_RS07945 | -
IHDCOATA: 14-methyl-pentadecanoyl-ACP[acyl-carrier-protein] transferase | 14-methyl-pentadecanoyl-ACP + CoA <-> acyl carrier protein + fa6coa,Iso-C16:0 CoA Isohexadecanoyl-CoA | cytosol | 2.3.1.180 | EC178900_RS07945 | -
IHPDCOATA: 15-methyl-hexa-decanoyl-ACP[acyl-carrier-protein] transferase | 15-methyl-hexa-decanoyl-ACP + CoA <-> acyl carrier protein + fa11coa, Iso-C17:0 CoA Isoheptadecanoyl-CoA | cytosol | 2.3.1.180 | EC178900_RS07945 | -
IPDCOATA: 13-methyl-tetra-decanoyl-ACP[acyl-carrier-protein] transferase | 13-methyl-tetra-decanoyl-ACP + CoA <-> acyl carrier protein + fa3coa,Iso-C15:0 CoA Isopentadecanoyl-CoA | cytosol | 2.3.1.180 | EC178900_RS07945 | -
ITDCOATA: 12-methyl-tridecanoyl-ACP[acyl-carrier-protein] transferase | 12-methyl-tridecanoyl-ACP + CoA <-> acyl carrier protein + fa1coa,Iso-C14:0 CoA Isotetradecanoyl-CoA | cytosol | 2.3.1.180 | EC178900_RS07945 | -
IVCOATA: 3-methylbutanoyl-CoA[acyl-carrier-protein] transferase | acyl carrier protein + Isovaleryl-CoA <-> 3-methylbutanoyl-ACP,isovaleryl-ACP + CoA | cytosol | 2.3.1.180 | EC178900_RS07945 | -
PMTCOATA: hexadecanoyl-ACP[acyl-carrier-protein] transferase | CoA + Palmitoyl-ACP (n-C16:0ACP) <-> acyl carrier protein + Palmitoyl-CoA (n-C16:0CoA) | cytosol | 2.3.1.180 | EC178900_RS07945 | -
STCOATA: stearyl-ACP[acyl-carrier-protein] transferase | CoA + Octadecanoyl-ACP (n-C18:0ACP) <-> acyl carrier protein + Stearoyl-CoA (n-C18:0CoA) | cytosol | 2.3.1.180 | EC178900_RS07945 | -
TDCOATA: tetradecanoyl-ACP[acyl-carrier-protein] transferase | CoA + Myristoyl-ACP (n-C14:0ACP) <-> acyl carrier protein + Tetradecanoyl-CoA (n-C14:0CoA) | cytosol | 2.3.1.180 | EC178900_RS07945 | -
ACOAAGPAT140: myristoyl-1-acylglycerol-3-phosphate O-acyltransferase | 1-tetradecanoyl-sn-glycerol 3-phosphate + Tetradecanoyl-CoA (n-C14:0CoA) -> CoA + 1,2-ditetradecanoyl-sn-glycerol 3-phosphate | cytosol | 2.3.1.51 | EC178900_RS18555 or WP_000965712.1 | -
DASYN140: CDP-diacylglycerol synthetase (n-C14:0) | CTP + H+ + 1,2-ditetradecanoyl-sn-glycerol 3-phosphate -> CDP-1,2-ditetradecanoylglycerol + Diphosphate | cytosol | 2.7.7.41 | WP_000922446.1 or EC178900_RS09660 or EC178900_RS02955 | -
CDAPPA140: CDP-Diacylglycerol pyrophostatase (n-C14:0) | CDP-1,2-ditetradecanoylglycerol + H2O -> CMP + 2 H+ + 1,2-ditetradecanoyl-sn-glycerol 3-phosphate | cytosol | 3.6.1.26 | EC178900_RS23445 or WP_000708998.1 | -
PGSA140: Phosphatidylglycerol synthase (n-C14:0) | CDP-1,2-ditetradecanoylglycerol + Glycerol 3-phosphate -> CMP + H+ + Phosphatidylglycerophosphate (ditetradecanoyl, n-C14:0) | cytosol | 2.7.8.5 | WP_001160187.1 or EC178900_RS12365 or EC178900_RS09655 | -
PGPP140: phosphatidylglycerol phosphate phosphatase (n-C14:0) | H2O + Phosphatidylglycerophosphate (ditetradecanoyl, n-C14:0) -> Phosphatidylglycerol (ditetradecanoyl, n-C14:0) + phosphate | cytosol | 3.1.3.27 | (EC178900_RS04440 or WP_000154044.1) or (EC178900_RS09140 or WP_001256540.1) | -
CLPNS140: myristoyl-cardiolipin synthase | 2 Phosphatidylglycerol (ditetradecanoyl, n-C14:0) <-> cardiolipin (tetratetradecanoyl, n-C14:0) + Glycerol | cytosol | 2.7.8.- | EC178900_RS06315 or EC178900_RS08800 | -
CLPNS160: palmitoyl-cardiolipin synthase | 2 Phosphatidylglycerol (dihexadecanoyl, n-C16:0) <-> cardiolipin (tetrahexadecanoyl, n-C16:0) + Glycerol | cytosol | 2.7.8.- | EC178900_RS06315 or EC178900_RS08800 | -
CLPNS180: stearoyl-cardiolipin synthase | 2 Phosphatidylglycerol (dioctadecanoyl, n-C18:0) <-> cardiolipin (tetraoctadecanoyl, n-C18:0) + Glycerol | cytosol | 2.7.8.- | EC178900_RS08800 or EC178900_RS06315 | -
CLPNSAI15: anteisopentadecanoyl-cardiolipin synthase | 2 Phosphatidylglycerol (12-methyl-tetradecanoyl, anteiso-C15) <-> cardiolipin (12-methyl-tetradecanoyl, anteiso-C15) + Glycerol | cytosol | 2.7.8.- | EC178900_RS08800 or EC178900_RS06315 | -
CLPNSAI17: anteisoheptadecanoyl-cardiolipin synthase | 2 Phosphatidylglycerol (14-methyl-hexadecanoyl, anteiso-C17) <-> cardiolipin (14-methyl-hexadecanoyl, anteiso-C17) + Glycerol | cytosol | 2.7.8.- | EC178900_RS08800 or EC178900_RS06315 | -
CLPNSI14: isotetradecanoyl-cardiolipin synthase | 2 Phosphatidylglycerol (12-methyltridecanoyl, iso-C14) <-> cardiolipin (12-methyl-tridecanoyl, iso-C14) + Glycerol | cytosol | 2.7.8.- | EC178900_RS06315 or EC178900_RS08800 | -
CLPNSI15: isopentadecanoyl-cardiolipin synthase | 2 Phosphatidylglycerol (13-methyltetradecanoyl, iso-C15) <-> cardiolipin (13-methyl-tetradecanoyl, iso-C15) + Glycerol | cytosol | 2.7.8.- | EC178900_RS08800 or EC178900_RS06315 | -
CLPNSI16: isohexadecanoyl-cardiolipin synthase | 2 Phosphatidylglycerol (14-methylpentadecanoyl, iso-C16) <-> cardiolipin (14-methyl-pentadecanoyl, iso-C16) + Glycerol | cytosol | 2.7.8.- | EC178900_RS06315 or EC178900_RS08800 | -
CLPNSI17: isoheptadecanoyl-cardiolipin synthase | 2 Phosphatidylglycerol (15-methyl-hexadecanoyl, iso-C17) <-> cardiolipin (15-methyl-hexadecanoyl, iso-C17) + Glycerol | cytosol | 2.7.8.- | EC178900_RS06315 or EC178900_RS08800 | -
GLYCDx: Glycerol dehydrogenase | Glycerol + NAD+ -> glycerone + H+ + NADH | cytosol | 1.1.1.6 | (WP_001384999.1 or EC178900_RS23615 or EC178900_RS05210) or (EC178900_RS23615 or EC178900_RS05210 or WP_001384999.1) | -
GLYK: Glycerol Kinase | ATP + Glycerol -> ADP + Glycerol 3-phosphate + H+ | cytosol | 2.7.1.30 | WP_000136788.1 or EC178900_RS23485 | -
G3PAT120: glycerol-3-phosphate acyltransferase (C12:0) | Dodecanoyl-ACP (n-C12:0ACP) + Glycerol 3-phosphate -> 1-acyl-sn-glycerol 3-phosphate(2-) + acyl carrier protein | cytosol | 2.3.1.15 | (EC178900_RS24105 or WP_001272796.1) or (EC178900_RS07935 and EC178900_RS18770) | -
AGPAT120: 1-tetradecanoyl-sn-glycerol 3-phosphate O-acyltransferase (n-C12:0) | 1-acyl-sn-glycerol 3-phosphate(2-) + Dodecanoyl-ACP (n-C12:0ACP) -> acyl carrier protein + 1,2-didodecanoyl-sn-glycerol 3-phosphate | cytosol | 2.3.1.51 | EC178900_RS18555 or WP_000965712.1 | -
DASYN120: CDP-diacylglycerol synthetase (n-C12:0) | CTP + H+ + 1,2-didodecanoyl-sn-glycerol 3-phosphate -> CDP-1,2-didodecanoylglycerol + Diphosphate | cytosol | 2.7.7.41 | EC178900_RS09660 or WP_000922446.1 or EC178900_RS02955 | -
CDAPPA120: CDP-Diacylglycerol pyrophostatase (n-C12:0) | CDP-1,2-didodecanoylglycerol + H2O -> CMP + 2 H+ + 1,2-didodecanoyl-sn-glycerol 3-phosphate | cytosol | 3.6.1.26 | WP_000708998.1 or EC178900_RS23445 | -
PGSA120: Phosphatidylglycerol synthase (n-C12:0) | CDP-1,2-didodecanoylglycerol + Glycerol 3-phosphate -> CMP + H+ + Phosphatidylglycerophosphate (didodecanoyl, n-C12:0) | cytosol | 2.7.8.5 | EC178900_RS12365 or WP_001160187.1 or EC178900_RS09655 | -
PGPP120: phosphatidylglycerol phosphate phosphatase (n-C14:0) | H2O + Phosphatidylglycerophosphate (didodecanoyl, n-C12:0) -> Phosphatidylglycerol (didodecanoyl, n-C12:0) + phosphate | cytosol | 3.1.3.27 | (WP_000154044.1 or EC178900_RS04440) or (EC178900_RS09140 or WP_001256540.1) | -
PSSA120: Phosphatidylserine syntase (n-C12:0) | CDP-1,2-didodecanoylglycerol + L-serine -> CMP + H+ + phosphatidylserine (didodecanoyl, n-C12:0) | cytosol | 2.7.8.8 | EC178900_RS16075 | -
PSD120: Phosphatidylserine decarboxylase (n-C12:0) | H+ + phosphatidylserine (didodecanoyl, n-C12:0) -> CO2 + phosphatidylethanolamine (didodecanoyl, n-C12:0) | cytosol | 4.1.1.65 | EC178900_RS24700 | -
LPLIPAL1A120: Lysophospholipase L1 (2-acylglycerophosphotidate, n-C12:0) | 1-acyl-sn-glycerol 3-phosphate(2-) + H2O -> laurate + Glycerol 3-phosphate + H+ | cytosol | 3.1.1.5 | EC178900_RS22775 or WP_000487654.1 | -
G3PAT140: glycerol-3-phosphate acyltransferase (C14:0) | Glycerol 3-phosphate + Myristoyl-ACP (n-C14:0ACP) -> 1-tetradecanoyl-sn-glycerol 3-phosphate + acyl carrier protein | cytosol | 2.3.1.15 | (EC178900_RS24105 or WP_001272796.1) or (EC178900_RS18770 and EC178900_RS07935) | -
AGPAT140: 1-tetradecanoyl-sn-glycerol 3-phosphate O-acyltransferase (n-C14:0) | 1-tetradecanoyl-sn-glycerol 3-phosphate + Myristoyl-ACP (n-C14:0ACP) -> acyl carrier protein + 1,2-ditetradecanoyl-sn-glycerol 3-phosphate | cytosol | 2.3.1.51 | WP_000965712.1 or EC178900_RS18555 | -
LPLIPAL1A140: Lysophospholipase L1 (2-acylglycerophosphotidate, n-C14:0) | 1-tetradecanoyl-sn-glycerol 3-phosphate + H2O -> Glycerol 3-phosphate + H+ + tetradecanoate (n-C14:0) | cytosol | 3.1.1.5 | WP_000487654.1 or EC178900_RS22775 | -
G3PAT141: glycerol-3-phosphate acyltransferase (C14:1) | Glycerol 3-phosphate + cis-tetradec-7-enoyl-[acyl-carrier protein] (n-C14:1) -> 1-tetradec-7-enoyl-sn-glycerol 3-phosphate + acyl carrier protein | cytosol | 2.3.1.15 | (WP_001272796.1 or EC178900_RS24105) or (EC178900_RS07935 and EC178900_RS18770) | -
AGPAT141: 1-tetradec-7-enoyl-sn-glycerol 3-phosphate O-acyltransferase (n-C14:1) | 1-tetradec-7-enoyl-sn-glycerol 3-phosphate + cis-tetradec-7-enoyl-[acyl-carrier protein] (n-C14:1) -> acyl carrier protein + 1,2-ditetradec-7-enoyl-sn-glycerol 3-phosphate | cytosol | 2.3.1.51 | EC178900_RS18555 or WP_000965712.1 | -
DASYN141: CDP-diacylglycerol synthetase (n-C14:1) | CTP + H+ + 1,2-ditetradec-7-enoyl-sn-glycerol 3-phosphate -> CDP-1,2-ditetradec-7-enoylglycerol + Diphosphate | cytosol | 2.7.7.41 | EC178900_RS02955 or WP_000922446.1 or EC178900_RS09660 | -
CDAPPA141: CDP-Diacylglycerol pyrophostatase (n-C14:1) | CDP-1,2-ditetradec-7-enoylglycerol + H2O -> CMP + 2 H+ + 1,2-ditetradec-7-enoyl-sn-glycerol 3-phosphate | cytosol | 3.6.1.26 | EC178900_RS23445 or WP_000708998.1 | -
PGSA141: Phosphatidylglycerol synthase (n-C14:1) | CDP-1,2-ditetradec-7-enoylglycerol + Glycerol 3-phosphate -> CMP + H+ + Phosphatidylglycerophosphate (ditetradec-7-enoyl, n-C14:1) | cytosol | 2.7.8.5 | EC178900_RS09655 or WP_001160187.1 or EC178900_RS12365 | -
PGPP141: phosphatidylglycerol phosphate phosphatase (n-C14:1) | H2O + Phosphatidylglycerophosphate (ditetradec-7-enoyl, n-C14:1) -> Phosphatidylglycerol (ditetradec-7-enoyl, n-C14:1) + phosphate | cytosol | 3.1.3.27 | (EC178900_RS04440 or WP_000154044.1) or (EC178900_RS09140 or WP_001256540.1) | -
PSSA141: Phosphatidylserine syntase (n-C14:1) | CDP-1,2-ditetradec-7-enoylglycerol + L-serine -> CMP + H+ + phosphatidylserine (ditetradec-7-enoyl, n-C14:1) | cytosol | 2.7.8.8 | EC178900_RS16075 | -
PSD141: Phosphatidylserine decarboxylase (n-C14:1) | H+ + phosphatidylserine (ditetradec-7-enoyl, n-C14:1) -> CO2 + phosphatidylethanolamine (ditetradec-7-enoyl, n-C14:1) | cytosol | 4.1.1.65 | EC178900_RS24700 | -
LPLIPAL1A141: Lysophospholipase L1 (2-acylglycerophosphotidate, n-C14:1) | 1-tetradec-7-enoyl-sn-glycerol 3-phosphate + H2O -> Glycerol 3-phosphate + H+ + tetradecenoate (n-C14:1) | cytosol | 3.1.1.5 | EC178900_RS22775 or WP_000487654.1 | -
G3PAT160: glycerol-3-phosphate acyltransferase (C16:0) | Glycerol 3-phosphate + Palmitoyl-ACP (n-C16:0ACP) -> 1-hexadecanoyl-sn-glycerol 3-phosphate + acyl carrier protein | cytosol | 2.3.1.15 | (EC178900_RS24105 or WP_001272796.1) or (EC178900_RS18770 and EC178900_RS07935) | -
ACOAAGPAT160: palmitoyl-1-acylglycerol-3-phosphate O-acyltransferase | 1-hexadecanoyl-sn-glycerol 3-phosphate + Palmitoyl-CoA (n-C16:0CoA) -> CoA + 1,2-dihexadecanoyl-sn-glycerol 3-phosphate | cytosol | 2.3.1.51 | EC178900_RS18555 or WP_000965712.1 | -
DASYN160: CDP-diacylglycerol synthetase (n-C16:0) | CTP + H+ + 1,2-dihexadecanoyl-sn-glycerol 3-phosphate -> CDP-1,2-dihexadecanoylglycerol + Diphosphate | cytosol | 2.7.7.41 | WP_000922446.1 or EC178900_RS09660 or EC178900_RS02955 | -
CDAPPA160: CDP-Diacylglycerol pyrophostatase (n-C16:0) | CDP-1,2-dihexadecanoylglycerol + H2O -> CMP + 2 H+ + 1,2-dihexadecanoyl-sn-glycerol 3-phosphate | cytosol | 3.6.1.26 | EC178900_RS23445 or WP_000708998.1 | -
PGSA160: Phosphatidylglycerol synthase (n-C16:0) | CDP-1,2-dihexadecanoylglycerol + Glycerol 3-phosphate -> CMP + H+ + Phosphatidylglycerophosphate (dihexadecanoyl, n-C16:0) | cytosol | 2.7.8.5 | EC178900_RS12365 or WP_001160187.1 or EC178900_RS09655 | -
PGPP160: phosphatidylglycerol phosphate phosphatase (n-C16:0) | H2O + Phosphatidylglycerophosphate (dihexadecanoyl, n-C16:0) -> Phosphatidylglycerol (dihexadecanoyl, n-C16:0) + phosphate | cytosol | 3.1.3.27 | (WP_000154044.1 or EC178900_RS04440) or (EC178900_RS09140 or WP_001256540.1) | -
PSSA160: Phosphatidylserine syntase (n-C16:0) | CDP-1,2-dihexadecanoylglycerol + L-serine -> CMP + H+ + phosphatidylserine (dihexadecanoyl, n-C16:0) | cytosol | 2.7.8.8 | EC178900_RS16075 | -
PSD160: Phosphatidylserine decarboxylase (n-C16:0) | H+ + phosphatidylserine (dihexadecanoyl, n-C16:0) -> CO2 + phosphatidylethanolamine (dihexadecanoyl, n-C16:0) | cytosol | 4.1.1.65 | EC178900_RS24700 | -
AGPAT160: 1-hexadecanoyl-sn-glycerol 3-phosphate O-acyltransferase (n-C16:0) | 1-hexadecanoyl-sn-glycerol 3-phosphate + Palmitoyl-ACP (n-C16:0ACP) -> acyl carrier protein + 1,2-dihexadecanoyl-sn-glycerol 3-phosphate | cytosol | 2.3.1.51 | WP_000965712.1 or EC178900_RS18555 | -
LPLIPAL1A160: Lysophospholipase L1 (2-acylglycerophosphotidate, n-C16:0) | 1-hexadecanoyl-sn-glycerol 3-phosphate + H2O -> Glycerol 3-phosphate + H+ + Hexadecanoate (n-C16:0) | cytosol | 3.1.1.5 | WP_000487654.1 or EC178900_RS22775 | -
G3PAT161: glycerol-3-phosphate acyltransferase (C16:1) | Glycerol 3-phosphate + cis-hexadec-9-enoyl-[acyl-carrier protein] (n-C16:1) -> 1-hexadec-9-enoyl-sn-glycerol 3-phosphate + acyl carrier protein | cytosol | 2.3.1.15 | (EC178900_RS24105 or WP_001272796.1) or (EC178900_RS07935 and EC178900_RS18770) | -
AGPAT161: 1-hexadec-7-enoyl-sn-glycerol 3-phosphate O-acyltransferase (n-C16:1) | 1-hexadec-9-enoyl-sn-glycerol 3-phosphate + cis-hexadec-9-enoyl-[acyl-carrier protein] (n-C16:1) -> acyl carrier protein + 1,2-dihexadec-9-enoyl-sn-glycerol 3-phosphate | cytosol | 2.3.1.51 | EC178900_RS18555 or WP_000965712.1 | -
DASYN161: CDP-diacylglycerol synthetase (n-C16:1) | CTP + H+ + 1,2-dihexadec-9-enoyl-sn-glycerol 3-phosphate -> CDP-1,2-dihexadec-9-enoylglycerol + Diphosphate | cytosol | 2.7.7.41 | WP_000922446.1 or EC178900_RS09660 or EC178900_RS02955 | -
CDAPPA161: CDP-Diacylglycerol pyrophostatase (n-C16:1) | CDP-1,2-dihexadec-9-enoylglycerol + H2O -> CMP + 2 H+ + 1,2-dihexadec-9-enoyl-sn-glycerol 3-phosphate | cytosol | 3.6.1.26 | WP_000708998.1 or EC178900_RS23445 | -
PGSA161: Phosphatidylglycerol synthase (n-C16:1) | CDP-1,2-dihexadec-9-enoylglycerol + Glycerol 3-phosphate -> CMP + H+ + Phosphatidylglycerophosphate (dihexadec-9-enoyl, n-C16:1) | cytosol | 2.7.8.5 | EC178900_RS09655 or WP_001160187.1 or EC178900_RS12365 | -
PGPP161: phosphatidylglycerol phosphate phosphatase (n-C16:1) | H2O + Phosphatidylglycerophosphate (dihexadec-9-enoyl, n-C16:1) -> Phosphatidylglycerol (dihexadec-9-enoyl, n-C16:1) + phosphate | cytosol | 3.1.3.27 | (WP_000154044.1 or EC178900_RS04440) or (EC178900_RS09140 or WP_001256540.1) | -
PSSA161: Phosphatidylserine syntase (n-C16:1) | CDP-1,2-dihexadec-9-enoylglycerol + L-serine -> CMP + H+ + phosphatidylserine (dihexadec-9-enoyl, n-C16:1) | cytosol | 2.7.8.8 | EC178900_RS16075 | -
PSD161: Phosphatidylserine decarboxylase (n-C16:1) | H+ + phosphatidylserine (dihexadec-9-enoyl, n-C16:1) -> CO2 + phosphatidylethanolamine (dihexadec-9enoyl, n-C16:1) | cytosol | 4.1.1.65 | EC178900_RS24700 | -
LPLIPAL1A161: Lysophospholipase L1 (2-acylglycerophosphotidate, n-C16:1) | 1-hexadec-9-enoyl-sn-glycerol 3-phosphate + H2O -> Glycerol 3-phosphate + H+ + Hexadecenoate (n-C16:1) | cytosol | 3.1.1.5 | WP_000487654.1 or EC178900_RS22775 | -
G3PAT180: glycerol-3-phosphate acyltransferase (C18:0) | Glycerol 3-phosphate + Octadecanoyl-ACP (n-C18:0ACP) -> 1-octadecanoyl-sn-glycerol 3-phosphate + acyl carrier protein | cytosol | 2.3.1.15 | (WP_001272796.1 or EC178900_RS24105) or (EC178900_RS07935 and EC178900_RS18770) | -
ACOAAGPAT180: stearoyl-1-acylglycerol-3-phosphate O-acyltransferase | 1-octadecanoyl-sn-glycerol 3-phosphate + Stearoyl-CoA (n-C18:0CoA) -> CoA + 1,2-dioctadecanoyl-sn-glycerol 3-phosphate | cytosol | 2.3.1.51 | WP_000965712.1 or EC178900_RS18555 | -
DASYN180: CDP-diacylglycerol synthetase (n-C18:0) | CTP + H+ + 1,2-dioctadecanoyl-sn-glycerol 3-phosphate -> CDP-1,2-dioctadecanoylglycerol + Diphosphate | cytosol | 2.7.7.41 | EC178900_RS02955 or WP_000922446.1 or EC178900_RS09660 | -
CDAPPA180: CDP-Diacylglycerol pyrophostatase (n-C18:0) | CDP-1,2-dioctadecanoylglycerol + H2O -> CMP + 2 H+ + 1,2-dioctadecanoyl-sn-glycerol 3-phosphate | cytosol | 3.6.1.26 | EC178900_RS23445 or WP_000708998.1 | -
PGSA180: Phosphatidylglycerol synthase (n-C18:0) | CDP-1,2-dioctadecanoylglycerol + Glycerol 3-phosphate -> CMP + H+ + Phosphatidylglycerophosphate (dioctadecanoyl, n-C18:0) | cytosol | 2.7.8.5 | EC178900_RS09655 or EC178900_RS12365 or WP_001160187.1 | -
PGPP180: phosphatidylglycerol phosphate phosphatase (n-C18:0) | H2O + Phosphatidylglycerophosphate (dioctadecanoyl, n-C18:0) -> Phosphatidylglycerol (dioctadecanoyl, n-C18:0) + phosphate | cytosol | 3.1.3.27 | (WP_000154044.1 or EC178900_RS04440) or (EC178900_RS09140 or WP_001256540.1) | -
PSSA180: Phosphatidylserine syntase (n-C18:0) | CDP-1,2-dioctadecanoylglycerol + L-serine -> CMP + H+ + phosphatidylserine (dioctadecanoyl, n-C18:0) | cytosol | 2.7.8.8 | EC178900_RS16075 | -
PSD180: Phosphatidylserine decarboxylase (n-C18:0) | H+ + phosphatidylserine (dioctadecanoyl, n-C18:0) -> CO2 + phosphatidylethanolamine (dioctadecanoyl, n-C18:0) | cytosol | 4.1.1.65 | EC178900_RS24700 | -
AGPAT180: 1-octadecanoyl-sn-glycerol 3-phosphate O-acyltransferase (n-C18:0) | 1-octadecanoyl-sn-glycerol 3-phosphate + Octadecanoyl-ACP (n-C18:0ACP) -> acyl carrier protein + 1,2-dioctadecanoyl-sn-glycerol 3-phosphate | cytosol | 2.3.1.51 | WP_000965712.1 or EC178900_RS18555 | -
LPLIPAL1A180: Lysophospholipase L1 (2-acylglycerophosphotidate, n-C18:0) | 1-octadecanoyl-sn-glycerol 3-phosphate + H2O -> Glycerol 3-phosphate + H+ + octadecanoate (n-C18:0) | cytosol | 3.1.1.5 | EC178900_RS22775 or WP_000487654.1 | -
G3PAT181: glycerol-3-phosphate acyltransferase (C18:1) | Glycerol 3-phosphate + cis-octadec-11-enoyl-[acyl-carrier protein] (n-C18:1) -> 1-octadec-11-enoyl-sn-glycerol 3-phosphate + acyl carrier protein | cytosol | 2.3.1.15 | (EC178900_RS24105 or WP_001272796.1) or (EC178900_RS18770 and EC178900_RS07935) | -
AGPAT181: 1-octadec-7-enoyl-sn-glycerol 3-phosphate O-acyltransferase (n-C18:1) | 1-octadec-11-enoyl-sn-glycerol 3-phosphate + cis-octadec-11-enoyl-[acyl-carrier protein] (n-C18:1) -> acyl carrier protein + 1,2-dioctadec-11-enoyl-sn-glycerol 3-phosphate | cytosol | 2.3.1.51 | WP_000965712.1 or EC178900_RS18555 | -
DASYN181: CDP-diacylglycerol synthetase (n-C18:1) | CTP + H+ + 1,2-dioctadec-11-enoyl-sn-glycerol 3-phosphate -> CDP-1,2-dioctadec-11-enoylglycerol + Diphosphate | cytosol | 2.7.7.41 | WP_000922446.1 or EC178900_RS09660 or EC178900_RS02955 | -
CDAPPA181: CDP-Diacylglycerol pyrophostatase (n-C18:1) | CDP-1,2-dioctadec-11-enoylglycerol + H2O -> CMP + 2 H+ + 1,2-dioctadec-11-enoyl-sn-glycerol 3-phosphate | cytosol | 3.6.1.26 | EC178900_RS23445 or WP_000708998.1 | -
PGSA181: Phosphatidylglycerol synthase (n-C18:1) | CDP-1,2-dioctadec-11-enoylglycerol + Glycerol 3-phosphate -> CMP + H+ + Phosphatidylglycerophosphate (dioctadec-11-enoyl, n-C18:1) | cytosol | 2.7.8.5 | EC178900_RS09655 or EC178900_RS12365 or WP_001160187.1 | -
PGPP181: phosphatidylglycerol phosphate phosphatase (n-C18:1) | H2O + Phosphatidylglycerophosphate (dioctadec-11-enoyl, n-C18:1) -> Phosphatidylglycerol (dioctadec-11-enoyl, n-C18:1) + phosphate | cytosol | 3.1.3.27 | (WP_000154044.1 or EC178900_RS04440) or (EC178900_RS09140 or WP_001256540.1) | -
PSSA181: Phosphatidylserine syntase (n-C18:1) | CDP-1,2-dioctadec-11-enoylglycerol + L-serine -> CMP + H+ + phosphatidylserine (dioctadec-11-enoyl, n-C18:1) | cytosol | 2.7.8.8 | EC178900_RS16075 | -
PSD181: Phosphatidylserine decarboxylase (n-C18:1) | H+ + phosphatidylserine (dioctadec-11-enoyl, n-C18:1) -> CO2 + phosphatidylethanolamine (dioctadec-11-enoyl, n-C18:1) | cytosol | 4.1.1.65 | EC178900_RS24700 | -
LPLIPAL1A181: Lysophospholipase L1 (2-acylglycerophosphotidate, n-C18:1) | 1-octadec-11-enoyl-sn-glycerol 3-phosphate + H2O -> Glycerol 3-phosphate + H+ + octadecenoate (n-C18:1) | cytosol | 3.1.1.5 | EC178900_RS22775 or WP_000487654.1 | -
G3PATAI15: anteisopentadecanoyl-glycerol-3-phosphate O-acyltransferase | fa4coa,Anteiso-C15:0 CoA Anteisopentadecanoyl-CoA + Glycerol 3-phosphate + H+ -> 1-anteisopentadecanoyl-sn-glycerol 3-phosphate (12-methyl-tetradecanoyl, anteiso-C15) + CoA | cytosol | 2.3.1.15 | (EC178900_RS24105 or WP_001272796.1) or (EC178900_RS18770 and EC178900_RS07935) | -
ACOAAGPATAI15: anteisopentadecanoyl-1-acylglycerol-3-phosphate O-acyltransferase | 1-anteisopentadecanoyl-sn-glycerol 3-phosphate (12-methyl-tetradecanoyl, anteiso-C15) + fa4coa,Anteiso-C15:0 CoA Anteisopentadecanoyl-CoA -> CoA + H+ + 1,2-dianteisopentadecanoyl-sn-glycerol 3-phosphate (12-methyl-tetradecanoyl, anteiso-C15) | cytosol | 2.3.1.51 | EC178900_RS18555 or WP_000965712.1 | -
DASYNAI15: anteisopentadecanoyl-phosphatidate cytidylyltransferase | CTP + H+ + 1,2-dianteisopentadecanoyl-sn-glycerol 3-phosphate (12-methyl-tetradecanoyl, anteiso-C15) -> CDP-1,2-dianteisopentadecanoylglycerol (12-methyl-tetradecanoyl, anteiso-C15) + Diphosphate | cytosol | 2.7.7.41 | EC178900_RS02955 or EC178900_RS09660 or WP_000922446.1 | -
PGSAAI15: anteisopentadecanoyl-CDPdiacylglycerolsn-glycerol-3-phosphate 3-phosphatidyltransferase | CDP-1,2-dianteisopentadecanoylglycerol (12-methyl-tetradecanoyl, anteiso-C15) + Glycerol 3-phosphate -> CMP + H+ + Phosphatidylglycerophosphate (12-methyl-tetradecanoyl, anteiso-C15) | cytosol | 2.7.8.5 | WP_001160187.1 or EC178900_RS12365 or EC178900_RS09655 | -
PGPPAI15: anteisopentadecanoyl-Phosphatidylglycerophosphate phosphohydrolase | H2O + Phosphatidylglycerophosphate (12-methyl-tetradecanoyl, anteiso-C15) -> Phosphatidylglycerol (12-methyl-tetradecanoyl, anteiso-C15) + phosphate | cytosol | 3.1.3.27 | (EC178900_RS04440 or WP_000154044.1) or (WP_001256540.1 or EC178900_RS09140) | -
PSSAAI15: anteisopentadecanoyl-CDPdiacylglycerol-serine O-phosphatidyltransferase | CDP-1,2-dianteisopentadecanoylglycerol (12-methyl-tetradecanoyl, anteiso-C15) + L-serine -> CMP + H+ + Phosphatidylserine (12-methyl-tetradecanoyl, anteiso-C15) | cytosol | 2.7.8.8 | EC178900_RS16075 | -
PSDAI15: anteisopentadecanoyl-phosphatidylserine decarboxylase | H+ + Phosphatidylserine (12-methyl-tetradecanoyl, anteiso-C15) -> CO2 + Phosphatidylethanolamine (12-methyl-tetradecanoyl, anteiso-C15) | cytosol | 4.1.1.65 | EC178900_RS24700 | -
G3PATAI17: anteisoheptadecanoyl-glycerol-3-phosphate O-acyltransferase | fa12coa,Anteiso-C17:0 CoA Anteisoheptadecanoyl-CoA + Glycerol 3-phosphate -> 1-anteisoheptadecanoyl-sn-glycerol 3-phosphate (14-methyl-hexadecanoyl, anteiso-C17) + CoA | cytosol | 2.3.1.15 | (EC178900_RS24105 or WP_001272796.1) or (EC178900_RS07935 and EC178900_RS18770) | -
ACOAAGPATAI17: anteisoheptadecanoyl-1-acylglycerol-3-phosphate O-acyltransferase | 1-anteisoheptadecanoyl-sn-glycerol 3-phosphate (14-methyl-hexadecanoyl, anteiso-C17) + fa12coa,Anteiso-C17:0 CoA Anteisoheptadecanoyl-CoA -> CoA + 1,2-dianteisoheptadecanoyl-sn-glycerol 3-phosphate (14-methyl-hexadecanoyl, anteiso-C17) | cytosol | 2.3.1.51 | EC178900_RS18555 or WP_000965712.1 | -
DASYNAI17: anteisoheptadecanoyl-phosphatidate cytidylyltransferase | CTP + H+ + 1,2-dianteisoheptadecanoyl-sn-glycerol 3-phosphate (14-methyl-hexadecanoyl, anteiso-C17) -> CDP-1,2-dianteisoheptadecanoylglycerol (14-methyl-hexadecanoyl, anteiso-C17) + Diphosphate | cytosol | 2.7.7.41 | EC178900_RS09660 or WP_000922446.1 or EC178900_RS02955 | -
PGSAAI17: anteisoheptadecanoyl-CDPdiacylglycerolsn-glycerol-3-phosphate 3-phosphatidyltransferase | CDP-1,2-dianteisoheptadecanoylglycerol (14-methyl-hexadecanoyl, anteiso-C17) + Glycerol 3-phosphate -> CMP + H+ + Phosphatidylglycerophosphate (14-methyl-hexadecanoyl, anteiso-C17) | cytosol | 2.7.8.5 | WP_001160187.1 or EC178900_RS12365 or EC178900_RS09655 | -
PGPPAI17: anteisoheptadecanoyl-Phosphatidylglycerophosphate phosphohydrolase | H2O + Phosphatidylglycerophosphate (14-methyl-hexadecanoyl, anteiso-C17) -> Phosphatidylglycerol (14-methyl-hexadecanoyl, anteiso-C17) + phosphate | cytosol | 3.1.3.27 | (WP_000154044.1 or EC178900_RS04440) or (WP_001256540.1 or EC178900_RS09140) | -
PSSAAI17: anteisoheptadecanoyl-CDPdiacylglycerol-serine O-phosphatidyltransferase | CDP-1,2-dianteisoheptadecanoylglycerol (14-methyl-hexadecanoyl, anteiso-C17) + L-serine -> CMP + H+ + Phosphatidylserine (14-methyl-hexadecanoyl, anteiso-C17) | cytosol | 2.7.8.8 | EC178900_RS16075 | -
PSDAI17: anteisoheptadecanoyl-phosphatidylserine decarboxylase | H+ + Phosphatidylserine (14-methyl-hexadecanoyl, anteiso-C17) -> CO2 + Phosphatidylethanolamine (14-methyl-hexadecanoyl, anteiso-C17) | cytosol | 4.1.1.65 | EC178900_RS24700 | -
G3PATI14: isotetradecanoyl-glycerol-3-phosphate O-acyltransferase | Glycerol 3-phosphate + H+ + fa1coa,Iso-C14:0 CoA Isotetradecanoyl-CoA -> 1-isotetradecanoyl-sn-glycerol 3-phosphate (12-methyl-tridecanoyl, iso-C14) + CoA | cytosol | 2.3.1.15 | (EC178900_RS24105 or WP_001272796.1) or (EC178900_RS18770 and EC178900_RS07935) | -